A KEGG organism pathway
Organism: Klebsiella variicola DX120E (Prokaryotes > Bacteria > Enterobacteria > Klebsiella)
The steps and any description are KEGG's general ones. This genome's genes are matched to them by orthology.

[Reaction sequence 1 (genes listed for only part of it)]
(1) L-Methionine => S-Adenosyl-L-methionine. Orthophosphate + Diphosphate + S-Adenosyl-L-methionine <=> ATP + L-Methionine + H2O (R00177, EC 2.5.1.6). Catalysed by S-adenosylmethionine synthetase: KR75_04430.
(2) S-Adenosyl-L-methionine => S-Adenosylmethioninamine. S-Adenosyl-L-methionine + H+ <=> S-Adenosylmethioninamine + CO2 (R00178, EC 4.1.1.50). Catalysed by S-adenosylmethionine decarboxylase: KR75_12420.
(3) S-Adenosylmethioninamine => 5'-Methylthioadenosine. S-Adenosylmethioninamine + Putrescine <=> 5'-Methylthioadenosine + Spermidine (R01920, EC 2.5.1.16). Catalysed by spermidine synthase: KR75_12425.
(4) 5'-Methylthioadenosine => 5-Methylthio-D-ribose. 5'-Methylthioadenosine + H2O <=> Adenine + 5-Methylthio-D-ribose (R01401, EC 3.2.2.9). Catalysed by adenosylhomocysteine nucleosidase: KR75_12665.
(5) 5-Methylthio-D-ribose => S-Methyl-5-thio-D-ribose 1-phosphate. ATP + 5-Methylthio-D-ribose <=> ADP + S-Methyl-5-thio-D-ribose 1-phosphate (R04143, EC 2.7.1.100). Catalysed by 5-methylthioribose kinase: KR75_15055.
  Alternative to steps 4-5: 5'-Methylthioadenosine => S-Methyl-5-thio-D-ribose 1-phosphate. 5'-Methylthioadenosine + Orthophosphate <=> Adenine + S-Methyl-5-thio-D-ribose 1-phosphate (R01402, EC 2.4.2.28). Catalysed by purine-nucleoside/S-methyl-5'-thioadenosine phosphorylase / adenosine deaminase: KR75_23550, KR75_02110.
(6) S-Methyl-5-thio-D-ribose 1-phosphate <=> S-Methyl-5-thio-D-ribulose 1-phosphate (R04420, EC 5.3.1.23). Catalysed by methylthioribose-1-phosphate isomerase: KR75_15060.
(7) S-Methyl-5-thio-D-ribulose 1-phosphate => 2,3-Diketo-5-methylthiopentyl-1-phosphate. S-Methyl-5-thio-D-ribulose 1-phosphate <=> 2,3-Diketo-5-methylthiopentyl-1-phosphate + H2O (R07392, EC 4.2.1.109). Catalysed by methylthioribulose-1-phosphate dehydratase: KR75_15100.
(8) 2,3-Diketo-5-methylthiopentyl-1-phosphate => 2-Hydroxy-3-keto-5-methylthiopentenyl-1-phosphate. Reaction R07393. No gene is listed for this step.
(9) 2-Hydroxy-3-keto-5-methylthiopentenyl-1-phosphate => 1,2-Dihydroxy-5-(methylthio)pent-1-en-3-one. Reaction R07394. No gene is listed for this step.
  Alternative to steps 8-9: 2,3-Diketo-5-methylthiopentyl-1-phosphate => 1,2-Dihydroxy-5-(methylthio)pent-1-en-3-one. 2,3-Diketo-5-methylthiopentyl-1-phosphate + H2O <=> 1,2-Dihydroxy-5-(methylthio)pent-1-en-3-one + Orthophosphate (R07395, EC 3.1.3.77). Catalysed by enolase-phosphatase E1: KR75_15155.
(10) 1,2-Dihydroxy-5-(methylthio)pent-1-en-3-one => 4-Methylthio-2-oxobutanoic acid. 1,2-Dihydroxy-5-(methylthio)pent-1-en-3-one + Oxygen <=> 4-Methylthio-2-oxobutanoic acid + Formate (R07364, EC 1.13.11.54). Catalysed by 1,2-dihydroxy-3-keto-5-methylthiopentene dioxygenase: KR75_15150.
(11) 4-Methylthio-2-oxobutanoic acid => L-Methionine. 4-Methylthio-2-oxobutanoic acid + L-Glutamate <=> L-Methionine + 2-Oxoglutarate (R07396, EC 2.6.1.57). Catalysed by aromatic-amino-acid transaminase: KR75_19480, KR75_09725. Alternatively: L-Glutamine + 4-Methylthio-2-oxobutanoic acid <=> 2-Oxoglutaramate + L-Methionine (R12507, EC 2.6.1.117). Catalysed by L-glutamine---4-(methylsulfanyl)-2-oxobutanoate aminotransferase: KR75_19460.

[Reaction sequence 2 (genes listed for only part of it)]
(1) L-Aspartate => 4-Phospho-L-aspartate. ATP + L-Aspartate <=> ADP + 4-Phospho-L-aspartate (R00480, EC 2.7.2.4). Catalysed by aspartate kinase: KR75_09600; bifunctional aspartokinase / homoserine dehydrogenase 1: KR75_11815; bifunctional aspartokinase / homoserine dehydrogenase 2: KR75_08710.
(2) 4-Phospho-L-aspartate => L-Aspartate 4-semialdehyde. L-Aspartate 4-semialdehyde + Orthophosphate + NADP+ <=> 4-Phospho-L-aspartate + NADPH + H+ (R02291, EC 1.2.1.11). Catalysed by aspartate-semialdehyde dehydrogenase: KR75_06555, KR75_21585.
(3) L-Aspartate 4-semialdehyde <=> L-Homoserine. L-Homoserine + NAD+ <=> L-Aspartate 4-semialdehyde + NADH + H+ (R01773, EC 1.1.1.3). Catalysed by bifunctional aspartokinase / homoserine dehydrogenase 1: KR75_11815; bifunctional aspartokinase / homoserine dehydrogenase 2: KR75_08710. Alternatively: L-Homoserine + NADP+ <=> L-Aspartate 4-semialdehyde + NADPH + H+ (R01775, EC 1.1.1.3). Catalysed by bifunctional aspartokinase / homoserine dehydrogenase 1: KR75_11815; bifunctional aspartokinase / homoserine dehydrogenase 2: KR75_08710.
(4) L-Homoserine <=> O-Succinyl-L-homoserine. Succinyl-CoA + L-Homoserine <=> CoA + O-Succinyl-L-homoserine (R01777, EC 2.3.1.46). Catalysed by homoserine O-succinyltransferase/O-acetyltransferase: KR75_09500.
(5) O-Succinyl-L-homoserine => L-Cystathionine. O-Succinyl-L-homoserine + L-Cysteine <=> L-Cystathionine + Succinate (R03260, EC 2.5.1.48). Catalysed by cystathionine gamma-synthase: KR75_08705.
(6) From the product of step 3: L-Homoserine => O-Phospho-L-homoserine. ATP + L-Homoserine <=> ADP + O-Phospho-L-homoserine (R01771, EC 2.7.1.39). Catalysed by homoserine kinase: KR75_11820.
(7) O-Phospho-L-homoserine => L-Cystathionine. Reaction R13363. No gene is listed for this step.
(8) L-Cystathionine => L-Homocysteine. L-Cystathionine + H2O <=> L-Homocysteine + Ammonia + Pyruvate (R01286, EC 4.4.1.13). Catalysed by cysteine-S-conjugate beta-lyase: KR75_04675; cysteine-S-conjugate beta-lyase: KR75_19925.
(9) L-Homocysteine => L-Methionine. 5-Methyltetrahydrofolate + L-Homocysteine <=> Tetrahydrofolate + L-Methionine (R00946, EC 2.1.1.13). Catalysed by 5-methyltetrahydrofolate--homocysteine methyltransferase: KR75_09525. Alternatively: 5-Methyltetrahydropteroyltri-L-glutamate + L-Homocysteine <=> Tetrahydropteroyltri-L-glutamate + L-Methionine (R04405, EC 2.1.1.14). Catalysed by 5-methyltetrahydropteroyltriglutamate--homocysteine methyltransferase: KR75_09160, KR75_24115.

[Reaction sequence 3]
(1) L-Methionine => S-Adenosyl-L-methionine. Reaction R00177 (KR75_04430), as in step 1 of reaction sequence 1.
(2) S-Adenosyl-L-methionine => S-Adenosyl-L-homocysteine. S-Adenosyl-L-methionine + DNA cytosine <=> S-Adenosyl-L-homocysteine + 5-Methylcytosine in DNA (R04858, EC 2.1.1.37). Catalysed by DNA (cytosine-5)-methyltransferase 1: KR75_25495.
(3) S-Adenosyl-L-homocysteine => L-Homocysteine. S-Adenosyl-L-homocysteine + H2O <=> Adenosine + L-Homocysteine (R00192, EC 3.13.2.1). Catalysed by adenosylhomocysteinase: KR75_26055.
(4) L-Serine + L-Homocysteine => L-Cystathionine. L-Serine + L-Homocysteine <=> L-Cystathionine + H2O (R01290, EC 4.2.1.22). Catalysed by cystathionine beta-synthase: KR75_04595.

[Reaction sequence 4]
(1) L-Serine <=> O-Acetyl-L-serine. L-Serine + Acetyl-CoA <=> O-Acetyl-L-serine + CoA (R00586, EC 2.3.1.30). Catalysed by serine O-acetyltransferase: KR75_07365, KR75_25920.
(2) O-Acetyl-L-serine + Hydrogen sulfide => L-Cysteine. O-Acetyl-L-serine + Hydrogen sulfide <=> L-Cysteine + Acetate (R00897, EC 2.5.1.47). Catalysed by cysteine synthase: KR75_13870, KR75_01360.

[Reaction sequence 5 (genes listed for only part of it)]
(1) L-Methionine => S-Adenosyl-L-methionine. Reaction R00177 (KR75_04430), as in step 1 of reaction sequence 1.
(2) S-Adenosyl-L-methionine => S-Adenosyl-L-homocysteine. Reaction R10404. No gene is listed for this step.
(3) S-Adenosyl-L-homocysteine => S-Ribosyl-L-homocysteine. S-Adenosyl-L-homocysteine + H2O <=> S-Ribosyl-L-homocysteine + Adenine (R00194, EC 3.2.2.9). Catalysed by adenosylhomocysteine nucleosidase: KR75_12665.
(4) S-Ribosyl-L-homocysteine => L-Homocysteine. S-Ribosyl-L-homocysteine <=> (S)-4,5-Dihydroxypentane-2,3-dione + L-Homocysteine (R01291, EC 4.4.1.21). Catalysed by S-ribosylhomocysteine lyase: KR75_02685.
(5) L-Homocysteine => L-Cystathionine. Reaction R10305. No gene is listed for this step.
(6) L-Cystathionine <=> L-Cysteine. L-Cystathionine + H2O <=> L-Cysteine + Ammonia + 2-Oxobutanoate (R01001, EC 4.4.1.1). Catalysed by cystathionine gamma-lyase: KR75_04600.

[Further reactions]
  1,2-Dihydroxy-5-(methylthio)pent-1-en-3-one => 3-(Methylthio)propanoate. 1,2-Dihydroxy-5-(methylthio)pent-1-en-3-one + Oxygen <=> 3-(Methylthio)propanoate + Formate + CO (R07363, EC 1.13.11.53). Catalysed by 1,2-dihydroxy-3-keto-5-methylthiopentene dioxygenase: KR75_15150.
  L-Homocysteine => L-Methionine. S-Methyl-L-methionine + L-Homocysteine <=> 2 L-Methionine (R11063, EC 2.1.1.10). Catalysed by homocysteine S-methyltransferase: KR75_13355.
  L-Homoserine => O-Acetyl-L-homoserine. Acetyl-CoA + L-Homoserine <=> CoA + O-Acetyl-L-homoserine (R01776, EC 2.3.1.31). Catalysed by homoserine O-succinyltransferase/O-acetyltransferase: KR75_09500.
  O-Acetyl-L-homoserine => L-Homocysteine. O-Acetyl-L-homoserine + Thiosulfate + Thioredoxin + H+ <=> L-Homocysteine + Sulfite + Thioredoxin disulfide + Acetate (R02026). Catalysed by cystathionine gamma-synthase: KR75_08705.
  O-Acetyl-L-homoserine => L-Cystathionine. O-Acetyl-L-homoserine + L-Cysteine <=> L-Cystathionine + Acetate (R03217, EC 2.5.1.48). Catalysed by cystathionine gamma-synthase: KR75_08705.
  O-Succinyl-L-homoserine => 2-Oxobutanoate. O-Succinyl-L-homoserine + H2O <=> 2-Oxobutanoate + Succinate + Ammonia (R00999, EC 2.5.1.48). Catalysed by cystathionine gamma-synthase: KR75_08705.
  2-Oxobutanoate <=> (S)-2-Aminobutanoate. (S)-2-Aminobutanoate + 2-Oxoglutarate <=> 2-Oxobutanoate + L-Glutamate (R10991, EC 2.6.1.42). Catalysed by branched-chain amino acid aminotransferase: KR75_08875.
  (S)-2-Aminobutanoate => gamma-L-Glutamyl-L-2-aminobutyrate. ATP + L-Glutamate + (S)-2-Aminobutanoate <=> ADP + Orthophosphate + gamma-L-Glutamyl-L-2-aminobutyrate (R10993, EC 6.3.2.2). Catalysed by glutamate---cysteine ligase: KR75_02690.
  gamma-L-Glutamyl-L-2-aminobutyrate => Ophthalmate. ATP + gamma-L-Glutamyl-L-2-aminobutyrate + Glycine <=> ADP + Orthophosphate + Ophthalmate (R10994, EC 6.3.2.3). Catalysed by glutathione synthase: KR75_04455.
  O-Succinyl-L-homoserine => L-Homocysteine. O-Succinyl-L-homoserine + Hydrogen sulfide <=> L-Homocysteine + Succinate (R01288, EC 2.5.1.48). Catalysed by cystathionine gamma-synthase: KR75_08705.
  L-Cysteine <=> Pyruvate. L-Cysteine + H2O <=> Hydrogen sulfide + Pyruvate + Ammonia (R00782, EC 4.4.1.1, 4.4.1.13). Catalysed by cystathionine gamma-lyase: KR75_04600; cysteine-S-conjugate beta-lyase: KR75_04675; cysteine-S-conjugate beta-lyase: KR75_19925.
  3-Sulfino-L-alanine => 3-Sulfinylpyruvate. 3-Sulfino-L-alanine + 2-Oxoglutarate <=> 3-Sulfinylpyruvate + L-Glutamate (R02619, EC 2.6.1.1). Catalysed by aspartate aminotransferase: KR75_25800, KR75_18330; aspartate aminotransferase: KR75_16930.
  Mercaptopyruvate => 3-Mercaptolactate. 3-Mercaptolactate + NAD+ <=> Mercaptopyruvate + NADH + H+ (R03104, EC 1.1.1.27). Catalysed by L-lactate dehydrogenase: KR75_20665.
  Mercaptopyruvate => Pyruvate. Mercaptopyruvate + Thioredoxin <=> Hydrogen sulfide + Pyruvate + Thioredoxin disulfide (R03105, EC 2.8.1.2). Catalysed by thiosulfate/3-mercaptopyruvate sulfurtransferase: KR75_01795.
  L-Cysteine <=> Mercaptopyruvate. L-Cysteine + 2-Oxoglutarate <=> Mercaptopyruvate + Glutamate (R00896, EC 2.6.1.1). Catalysed by aspartate aminotransferase: KR75_25800, KR75_18330; aspartate aminotransferase: KR75_16930.
  L-Cysteate <=> 3-Sulfopyruvate. L-Cysteate + 2-Oxoglutarate <=> 3-Sulfopyruvate + L-Glutamate (R02433, EC 2.6.1.1). Catalysed by aspartate aminotransferase: KR75_25800, KR75_18330; aspartate aminotransferase: KR75_16930.
  L-Cysteine <=> D-Cysteine (R00903, EC 5.1.1.10). Catalysed by amino-acid racemase: KR75_03855.
  D-Cysteine => Pyruvate. D-Cysteine + H2O <=> Hydrogen sulfide + Ammonia + Pyruvate (R01874, EC 4.4.1.15). Catalysed by D-cysteine desulfhydrase: KR75_25440.
  L-Cystine => Thiocysteine. L-Cystine + H2O <=> Pyruvate + Ammonia + Thiocysteine (R02408, EC 4.4.1.1, 4.4.1.13). Catalysed by cystathionine gamma-lyase: KR75_04600; cysteine-S-conjugate beta-lyase: KR75_04675; cysteine-S-conjugate beta-lyase: KR75_19925.
  L-Serine => Dehydroalanine. L-Serine <=> Dehydroalanine + H2O (R00590, EC 4.3.1.17). Catalysed by L-serine dehydratase: KR75_24970, KR75_03340.
  O-Phospho-L-serine <=> 3-Phosphonooxypyruvate. O-Phospho-L-serine + 2-Oxoglutarate <=> 3-Phosphonooxypyruvate + L-Glutamate (R04173, EC 2.6.1.52). Catalysed by phosphoserine aminotransferase: KR75_16830.
  3-Phosphonooxypyruvate <=> 3-Phospho-D-glycerate. 3-Phospho-D-glycerate + NAD+ <=> 3-Phosphonooxypyruvate + NADH + H+ (R01513, EC 1.1.1.95). Catalysed by D-3-phosphoglycerate dehydrogenase / 2-oxoglutarate reductase: KR75_02835, KR75_04355, KR75_20635, KR75_15110.
  O-Phospho-L-serine => L-Cysteine. O-Phospho-L-serine + Hydrogen sulfide <=> L-Cysteine + Orthophosphate (R07274, EC 2.5.1.47). Catalysed by cysteine synthase: KR75_13870, KR75_01360.
  O-Acetyl-L-serine => S-Sulfo-L-cysteine. O-Acetyl-L-serine + Thiosulfate <=> S-Sulfo-L-cysteine + Acetate (R03132, EC 2.5.1.144). Catalysed by S-sulfo-L-cysteine synthase (O-acetyl-L-serine-dependent): KR75_01405, KR75_25915.
  L-Methionine S-oxide => L-Methionine. L-Methionine + Thioredoxin disulfide + H2O <=> L-Methionine S-oxide + Thioredoxin (R02025, EC 1.8.4.14). Catalysed by L-methionine (R)-S-oxide reductase: KR75_25065.
  (2R)-3-Sulfolactate <=> 3-Sulfopyruvate. (2R)-3-Sulfolactate + NAD+ <=> 3-Sulfopyruvate + NADH + H+ (R07136, EC 1.1.1.37). Catalysed by malate dehydrogenase: KR75_05760.

This pathway is Cysteine and methionine metabolism - Klebsiella variicola DX120E.
KEGG pathway kvd00270
Class: Metabolism > Amino acid metabolism

[Modules complete in this genome]
  Cysteine biosynthesis, serine => cysteine (M00021)
  Methionine degradation (M00035)
  Methionine salvage pathway (M00034)
  Cysteine biosynthesis, homocysteine + serine => cysteine (M00338)
  Methionine biosynthesis, aspartate => homoserine => methionine (M00017)
